dopamine degradation in Stanieria cyanosphaera
Subsystem of Stanieria-Cyanosphaera (paromita98/RECONSTRUCTION-OF-GENOME-SCALE-METABOLIC-MODEL), a genome-scale metabolic model of Stanieria cyanosphaera. It holds 51 reactions and 1 gene.

1. 2,5-dioxopentanoate:NADP+ 5-oxidoreductase, EC 1.2.1.26
   H2O + NADP + 2,5-Dioxopentanoate ⇌ 2 H+ + 2-Oxoglutarate + NADPH  (cytosol)
   Genes: NC_019748_1_2866264_2867790

2. Acetaldehyde:NAD+ oxidoreductase, EC 1.2.1.3, 1.1.1.70
   H2O + NAD + Acetaldehyde → 2 H+ + NADH + Acetate  (cytosol)
   Genes: NC_019748_1_2866264_2867790

3. S-Adenosyl-L-methionine:catechol O-methyltransferase, EC 2.1.1.6
   S-Adenosyl-L-methionine + Catechol ⇌ H+ + S-Adenosyl-homocysteine + Guaiacol  (cytosol)

4. S-Adenosyl-L-methionine:catechol O-methyltransferase, EC 2.1.1.6
   S-Adenosyl-L-methionine + Arterenol ⇌ H+ + S-Adenosyl-homocysteine + L-Normetanephrine  (cytosol)

5. S-Adenosyl-L-methionine:catechol O-methyltransferase, EC 2.1.1.6
   S-Adenosyl-L-methionine + L-Adrenaline ⇌ H+ + S-Adenosyl-homocysteine + L-Metanephrine  (cytosol)

6. S-Adenosyl-L-methionine:catechol O-methyltransferase, EC 2.1.1.6
   S-Adenosyl-L-methionine + Homoprotocatechuate ⇌ H+ + S-Adenosyl-homocysteine + Homovanillate  (cytosol)

7. S-Adenosyl-L-methionine:catechol O-methyltransferase, EC 2.1.1.6
   S-Adenosyl-L-methionine + Dopamine ⇌ H+ + S-Adenosyl-homocysteine + 3-Methoxytyramine  (cytosol)

8. S-adenosyl-L-methionine:2-Hydroxyestrone O-methyltransferase, EC 2.1.1.6
   S-Adenosyl-L-methionine + 2-Hydroxyestrone ⇌ H+ + S-Adenosyl-homocysteine + 2-Methoxyestrone  (cytosol)

9. rxn03260, EC 2.1.1.6
   S-Adenosyl-L-methionine + 2-OH-Estradiol ⇌ H+ + S-Adenosyl-homocysteine + 2-Methoxyestradiol-17beta  (cytosol)

10. S-Adenosyl-L-methionine:catechol O-methyltransferase, EC 2.1.1.6
   S-Adenosyl-L-methionine + 3,4-Dihydroxyphenylethyleneglycol ⇌ H+ + S-Adenosyl-homocysteine + 3-Methoxy-4-hydroxyphenylethyleneglycol  (cytosol)

11. S-Adenosyl-L-methionine:catechol O-methyltransferase, EC 2.1.1.6
   S-Adenosyl-L-methionine + Dihydroxymandelic acid ⇌ H+ + S-Adenosyl-homocysteine + Vanillylmandelic acid  (cytosol)

12. 3-Methoxy-4-hydroxyphenylglycolaldehyde:NAD+ oxidoreductase, EC 1.2.1.3, 1.1.1.70
   H2O + NAD + 3-Methoxy-4-hydroxyphenylglycolaldehyde ⇌ 2 H+ + NADH + Vanillylmandelic acid  (cytosol)
   Genes: NC_019748_1_2866264_2867790

13. 3-Methoxytyramine:oxygen oxidoreductase (deaminating) (copper-containing), EC 1.4.3.4, 1.4.3.9
   H2O + O2 + 3-Methoxytyramine → H2O2 + NH3 + 3-Methoxy-4-hydroxyphenylacetaldehyde  (cytosol)

14. L-Metanephrine:oxygen oxidoreductase (deaminating) (flavin-containing), EC 1.4.3.4, 1.4.3.9
   H2O + O2 + L-Metanephrine → H2O2 + Methanamine + 3-Methoxy-4-hydroxyphenylglycolaldehyde  (cytosol)

15. L-Normetanephrine:oxygen oxidoreductase (deaminating) (copper-containing), EC 1.4.3.4, 1.4.3.9
   H2O + O2 + L-Normetanephrine → H2O2 + NH3 + 3-Methoxy-4-hydroxyphenylglycolaldehyde  (cytosol)

16. 3-aminopropanal:NAD+ oxidoreductase, EC 1.2.1.3, 1.1.1.70
   2 H+ + NADH + beta-Alanine ⇌ H2O + NAD + 3-Aminopropanal  (cytosol)
   Genes: NC_019748_1_2866264_2867790

17. D-Glyceraldehyde:NAD+ oxidoreductase, EC 1.2.1.3, 1.1.1.70
   H2O + NAD + D-Glyceraldehyde → 2 H+ + NADH + Glycerate  (cytosol)
   Genes: NC_019748_1_2866264_2867790

18. 4-Aminobutyraldehyde:NAD+ oxidoreductase, EC 1.2.1.3, 1.1.1.70
   H2O + NADP + 4-Aminobutanal → 2 H+ + NADPH + GABA  (cytosol)
   Genes: NC_019748_1_2866264_2867790

19. Tryptamine:oxygen oxidoreductase(deaminating)(flavin-containing), EC 1.4.3.4, 1.4.3.9
   H2O + O2 + Tryptamine → H2O2 + NH3 + Indoleacetaldehyde  (cytosol)

20. Indole-3-acetaldehyde:NAD+ oxidoreductase, EC 1.2.1.3, 1.1.1.70
   H2O + NAD + Indoleacetaldehyde ⇌ 2 H+ + NADH + Indoleacetate  (cytosol)
   Genes: NC_019748_1_2866264_2867790

21. Tyramine:oxygen oxidoreductase(deaminating)(flavin-containing), EC 1.4.3.4, 1.4.3.9
   H2O + O2 + Tyramine → H2O2 + NH3 + 4-Hydroxyphenylacetaldehyde  (cytosol)

22. Aminoacetone:oxygen oxidoreductase(deaminating)(flavin-containing), EC 1.4.3.4, 1.4.3.9
   H2O + O2 + Aminoacetone → H2O2 + NH3 + 2-Oxopropanal  (cytosol)

23. 4-[(1R)-2-Amino-1-hydroxyethyl]-1,2-benzenediol:oxygen oxidoreductase(deaminating)(flavin-containing), EC 1.4.3.4, 1.4.3.9
   H2O + O2 + Arterenol → H2O2 + NH3 + 3,4-Dihydroxymandelaldehyde  (cytosol)

24. 3,4-Dihydroxymandelaldehyde:NAD+ oxidoreductase, EC 1.2.1.3, 1.1.1.70
   H2O + NAD + 3,4-Dihydroxymandelaldehyde ⇌ 2 H+ + NADH + Dihydroxymandelic acid  (cytosol)
   Genes: NC_019748_1_2866264_2867790

25. 4-aminobutanal:NAD+ 1-oxidoreductase, EC 1.2.1.3, 1.1.1.70
   H2O + NAD + 4-Aminobutanal → 2 H+ + NADH + GABA  (cytosol)
   Genes: NC_019748_1_2866264_2867790

26. Phenethylamine:oxygen oxidoreductase (deaminating), EC 1.4.3.4, 1.4.3.9
   H2O + O2 + Phenethylamine → H2O2 + NH3 + alpha-Tolualdehyde  (cytosol)

27. 5-Hydroxytryptamine:oxygen oxidoreductase(deaminating)(flavin-containing), EC 1.4.3.4, 1.4.3.9
   H2O + O2 + Serotonin → H2O2 + NH3 + 5-Hydroxyindoleacetaldehyde  (cytosol)

28. 5-Hydroxyindoleacetaldehyde:NAD+ oxidoreductase, EC 1.2.1.3, 1.1.1.70
   H2O + NAD + 5-Hydroxyindoleacetaldehyde ⇌ 2 H+ + NADH + 5-Hydroxyindoleacetate  (cytosol)
   Genes: NC_019748_1_2866264_2867790

29. 4-[(1R)-1-Hydroxy-2-(methylamino)ethyl]-1,2-benzenediol:oxygen oxidoreductase(deaminating)(flavin-containing), EC 1.4.3.4, 1.4.3.9
   H2O + O2 + L-Adrenaline → H2O2 + 3,4-Dihydroxymandelaldehyde + Methanamine  (cytosol)

30. 2-Propyn-1-al:NAD+ oxidoreductase, EC 1.2.1.3, 1.1.1.70
   H2O + NAD + 2-Propyn-1-al ⇌ 2 H+ + NADH + Propynoate  (cytosol)
   Genes: NC_019748_1_2866264_2867790

31. D-Glucuronolactone:NAD+ oxidoreductase, EC 1.2.1.3, 1.1.1.70
   2 H2O + NAD + Glucurone → 3 H+ + NADH + D-Glucarate  (cytosol)
   Genes: NC_019748_1_2866264_2867790

32. 4-Trimethylammoniobutanal:NAD+ 1-oxidoreductase, EC 1.2.1.47
   H2O + NAD + 4-Trimethylammoniobutanal ⇌ 2 H+ + NADH + gamma-butyrobetaine  (cytosol)
   Genes: NC_019748_1_2866264_2867790

33. (S)-Methylmalonate semialdehyde:NAD+ oxidoreductase, EC 1.2.1.3, 1.1.1.70
   H2O + NAD + 3-Oxo-2-methylpropanoate ⇌ 2 H+ + NADH + Methylmalonate  (cytosol)
   Genes: NC_019748_1_2866264_2867790

34. N-Acetylputrescine:oxygen oxidoreductase(deaminating)(flavin-containing), EC 1.4.3.4, 1.4.3.9
   H2O + O2 + N-Acetylputrescine → H2O2 + NH3 + N4-Acetylaminobutanal  (cytosol)

35. N4-Acetylaminobutanal:NAD+ oxidoreductase, EC 1.2.1.3, 1.1.1.70
   H2O + NAD + N4-Acetylaminobutanal ⇌ 2 H+ + NADH + 4-Acetamidobutanoate  (cytosol)
   Genes: NC_019748_1_2866264_2867790

36. Imidazole acetaldehyde:NAD+ oxidoreductase, EC 1.2.1.3, 1.1.1.70
   H2O + NAD + Imidazole acetaldehyde ⇌ 2 H+ + NADH + 4-Imidazoleacetate  (cytosol)
   Genes: NC_019748_1_2866264_2867790

37. 4-(2-Aminoethyl)-1,2-benzenediol:oxygen oxidoreductase(deaminating)(flavin-containing), EC 1.4.3.4, 1.4.3.9
   H2O + O2 + Dopamine → H2O2 + NH3 + Protocatechuatealdehyde  (cytosol)

38. 3,4-Dihydroxyphenylacetaldehyde:NAD+ oxidoreductase, EC 1.2.1.3, 1.1.1.70
   H2O + NAD + Protocatechuatealdehyde ⇌ 2 H+ + NADH + Homoprotocatechuate  (cytosol)
   Genes: NC_019748_1_2866264_2867790

39. 3alpha,7alpha-Dihydroxy-5beta-cholestan-26-al:NAD+ oxidoreductase, EC 1.2.1.3, 1.1.1.70
   H2O + NAD + 3alpha,7alpha-Dihydroxy-5beta-cholestan-26-al ⇌ 2 H+ + NADH + 3alpha,7alpha-Dihydroxy-5beta-cholestanate  (cytosol)
   Genes: NC_019748_1_2866264_2867790

40. N-Methylhistamine:oxygen oxidoreductase (deaminating) (copper-containing), EC 1.4.3.4, 1.4.3.9
   H2O + O2 + 3-Methylhistamine → H2O2 + NH3 + Methylimidazoleacetaldehyde  (cytosol)

41. 3-Hydroxykynurenamine:oxygen oxidoreductase(deaminating)(flavin-containing), EC 1.4.3.4, 1.4.3.9
   O2 + 3-Hydroxykynurenamine → H2O2 + NH3 + Quinoline-4,8-diol  (cytosol)

42. 5-Hydroxykynurenamine:oxygen oxidoreductase(deaminating)(flavin-containing), EC 1.4.3.4, 1.4.3.9
   O2 + 5-Hydroxykynurenamine → H2O2 + NH3 + Quinoline-4,6-diol  (cytosol)

43. Chloroacetaldehyde:NAD+ oxidoreductase, EC 1.2.1.3, 1.1.1.70
   H2O + NAD + 2-Chloroethanal ⇌ 2 H+ + NADH + Chloroacetic acid  (cytosol)
   Genes: NC_019748_1_2866264_2867790

44. Aldehyde:NAD+ oxidoreductase, EC 1.2.1.3, 1.1.1.70
   H2O + NAD + Perillaldehyde ⇌ 2 H+ + NADH + Perillic acid  (cytosol)
   Genes: NC_019748_1_2866264_2867790

45. 3'-Phosphoadenylylsulfate:phenol sulfotransferase, EC 2.8.2.1
   3-phosphoadenylylsulfate + Phenol → H+ + Adenosine 3-5-bisphosphate + Arylsulfate  (cytosol)

46. 1-octanal dehydrogenase (NAD+), EC 1.2.1.3, 1.1.1.70
   H2O + NAD + octanal ⇌ 2 H+ + NADH + octanoate  (cytosol)
   Genes: NC_019748_1_2866264_2867790

47. fatty aldehyde dehydrogenase, EC 1.2.1.3, 1.1.1.70
   H2O + NAD + 1-Octanal ⇌ 2 H+ + NADH + octanoate  (cytosol)
   Genes: NC_019748_1_2866264_2867790

48. didemethylcitalopram:oxygen oxidoreductase(deaminating)(flavin-containing), EC 1.4.3.4, 1.4.3.9
   H2O + O2 + Didemethylcitalopram → H2O2 + NH3 + Citalopram aldehyde  (cytosol)

49. Citalopram:oxygen oxidoreductase(deaminating)(flavin-containing), EC 1.4.3.4, 1.4.3.9
   H2O + O2 + Citalopram → H2O2 + Citalopram aldehyde + (CH3)2NH  (cytosol)

50. Demethylcitalopram:oxygen oxidoreductase(deaminating)(flavin-containing), EC 1.4.3.4, 1.4.3.9
   H2O + O2 + Demethylcitalopram → H2O2 + Methanamine + Citalopram aldehyde  (cytosol)

51. 3-Butyn-1-al:NAD+ oxidoreductase, EC 1.2.1.3, 1.1.1.70
   H2O + NAD + 3-Butyn-1-al ⇌ 2 H+ + NADH + 3-Butynoate  (cytosol)
   Genes: NC_019748_1_2866264_2867790